Glutamate metabolism in Campylobacter gracilis RM3268
Subsystem of AGORA 1.03 Campylobacter gracilis RM3268, a genome-scale metabolic model of Campylobacter gracilis RM3268. It holds 5 reactions and 5 genes.

1. D-alanine transaminase (ALATA_D), EC 2.6.1.21
   2-Oxoglutarate + D-alanine <-> D-Glutamate + pyruvate  (cytosol)
   Genes: g.2260.peg.422

2. glutamate racemase (GLUR), EC 5.1.1.3
   D-Glutamate <-> L-glutamate(1-)  (cytosol)
   Genes: 553220.3.peg.1218

3. Glutamine Synthetase (GLNS), EC 6.3.1.2
   ATP + L-glutamate(1-) + Ammonium -> ADP + L-glutamine + H+ + phosphate  (cytosol)
   Genes: 553220.3.peg.2533

4. Glutamate Decarboxylase (GLUDC), EC 4.1.1.15
   L-glutamate(1-) + H+ -> 4-Aminobutanoate + CO2  (cytosol)
   Genes: g.2260.peg.2633

5. glutamate dehydrogenase (NADP) (GLUDy), EC 1.4.1.13, 1.4.1.3, 1.4.1.4
   L-glutamate(1-) + H2O + NADP+ <-> 2-Oxoglutarate + H+ + NADPH + Ammonium  (cytosol)
   Genes: 553220.3.peg.489

Genes: g.2260.peg.422, 553220.3.peg.2533, g.2260.peg.2633, 553220.3.peg.489, 553220.3.peg.1218